GCA_002959915.1 (dienerlab/2026_strain_course): 3-chlorocatechol degradation I (ortho)
Organism: an organism or community that the file does not name
3 reactions and 1 gene.

- H+ + NADH + Maleylacetate → NAD + 3-Oxoadipate in the cytosol. 3-oxoadipate:NAD+ oxidoreductase (EC 1.3.1.32), encoded by PPDE01000006_1_64.
- H+ + NADPH + Maleylacetate → NADP + 3-Oxoadipate in the cytosol. 3-oxoadipate:NADP+ oxidoreductase (EC 1.3.1.32), encoded by PPDE01000006_1_64.
- H+ + NADH + 5-Methylmaleylacetate → NAD + 2-Methyl-3-oxoadipate in the cytosol. maleylacetate reductase (EC 1.3.1.32), encoded by PPDE01000006_1_64.